# Oxidative phosphorylation - Gardnerella vaginalis 409-05
KEGG pathway gva00190
Organism: Gardnerella vaginalis 409-05 (Prokaryotes > Bacteria > Actinomycetota > Gardnerella)
Projected from a reference pathway through KEGG orthologs, so not all of it need apply to this organism.
Only part of this genome's gene assignments is listed here.
Class: Metabolism > Energy metabolism

Reactions:
* Succinate + Quinone => Fumarate + Hydroquinone. Quinone + Succinate <=> Hydroquinone + Fumarate (R02164, EC 1.3.5.1). Catalysed by succinate dehydrogenase flavoprotein subunit: HMPREF0424_0636; succinate dehydrogenase iron-sulfur subunit: HMPREF0424_0867.

Other genes on the map:
* ppk1 (HMPREF0424_0084): polyphosphate kinase 1 [K00937; EC 2.7.4.1]
* ppa (HMPREF0424_0187): inorganic diphosphatase [K01507; EC 3.6.1.1]
* atpB (HMPREF0424_0142): F-type H+-transporting ATPase subunit a [K02108]
* atpF (HMPREF0424_0144): F-type H+-transporting ATPase subunit b [K02109]
* atpA (HMPREF0424_0146): ATP synthase F1, alpha subunit [K02111; EC 7.1.2.2, 7.2.2.1]
* atpD (HMPREF0424_0148): ATP synthase F1, beta subunit [K02112; EC 7.1.2.2, 7.2.2.1]
* atpH (HMPREF0424_0145): F-type H+-transporting ATPase subunit delta [K02113]
* atpG (HMPREF0424_0147): F-type H+-transporting ATPase subunit gamma [K02115]

Modules complete in this genome:
* F-type ATPase, prokaryotes and chloroplasts (M00157)
